One subsystem of AGORA 1.03 Providencia rustigianii DSM 4541, a genome-scale metabolic model of Providencia rustigianii DSM 4541: 6 reactions and 14 genes.

reaction | equation | compartment | EC | gene rule | PMID
Galactokinase | ATP + D-Galactose → ADP + (2R,3R,4S,5R,6R)-3,4,5-trihydroxy-6-(hydroxymethyl)oxan-2-yl phosphate + proton | cytosol | - | 500637.6.peg.1425 or 500637.6.peg.4930 | -
Galactose-1-Phosphate Uridylyltransferase | (2R,3R,4S,5R,6R)-3,4,5-trihydroxy-6-(hydroxymethyl)oxan-2-yl phosphate + proton + UTP ⇌ Diphosphate + UDP-D-galactose(2-) | cytosol | 2.7.7.10, 2.7.7.64 | 500637.6.peg.1424 or 500637.6.peg.4931 | -
UDPglucose 4-Epimerase | UDPglucose ⇌ UDP-D-galactose(2-) | cytosol | 5.1.3.2 | 500637.6.peg.1423 or (500637.6.peg.25 and 500637.6.peg.26 and 500637.6.peg.4932) or (500637.6.peg.7056 and 500637.6.peg.7057) | -
UDPglucose-Hexose-1-Phosphate Uridylyltransferase | (2R,3R,4S,5R,6R)-3,4,5-trihydroxy-6-(hydroxymethyl)oxan-2-yl phosphate + UDPglucose ⇌ D-Glucose 1-phosphate + UDP-D-galactose(2-) | cytosol | 2.7.7.12 | - | -
UTP-Glucose-1-Phosphate Uridylyltransferase | D-Glucose 1-phosphate + proton + UTP ⇌ Diphosphate + UDPglucose | cytosol | - | 500637.6.peg.3284 or 500637.6.peg.3663 | -
Tagatose-bisphosphate aldolase | D-Tagatose 1,6-biphosphate ⇌ Dihydroxyacetone phosphate + Glyceraldehyde 3-phosphate | cytosol | 4.1.2.40 | 500637.6.peg.391 or 500637.6.peg.6699 | -

Subsystem: Galactose metabolism